KBase model GCF_001262035.1, a genome-scale metabolic model of Aggregatibacter aphrophilus: subsystems with one or two reactions
The model file names no subsystems; reactions are grouped by the subsystem or pathway that their identifiers have in BiGG, VMH, KEGG or MetaCyc, so a group may be only a fragment of its pathway.

Cysteine Metabolism
1. Sulfate adenyltransferase (rxn09240_c0)
   H2O + ATP + GTP + Sulfate ⇌ Phosphate + PPi + GDP + H+ + APS  (cytosol)
   Genes: ADJ80_RS06085 and ADJ80_RS06080
2. O3-acetyl-L-serine:thiosulfate 2-amino-2-carboxyethyltransferase (reducing, L-cysteine-forming) (rxn05733_c0), EC 2.5.1.47, 2.5.1.49
   H2S2O3 + O-Acetyl-L-serine + trdrd → Acetate + H+ + Sulfite + L-Cysteine + trdox  (cytosol)
   Genes: ADJ80_RS04315

S-adenosyl-L-methionine cycle I
1. S-ribosylhomocysteine lyase (rxn05958_c0), EC 4.4.1.21
   S-Ribosylhomocysteine → Homocysteine + 4-5-dihydroxy-2-3-pentanedione  (cytosol)
   Genes: ADJ80_RS02190

superpathway of (Kdo)2-lipid A biosynthesis
1. D-arabinose-5-phosphate aldose-ketose-isomerase (rxn01117_c0), EC 5.3.1.13
   D-Arabinose5-phosphate ⇌ D-Ribulose5-phosphate  (cytosol)
   Genes: ADJ80_RS08165

(aminomethyl)phosphonate degradation
1. diphosphate phosphohydrolase (rxn00001_c0), EC 3.6.1.1
   H2O + PPi → 2 Phosphate + H+  (cytosol)
   Genes: ADJ80_RS00535

Taurine and hypotaurine metabolism
1. ATP:acetate phosphotransferase (rxn00225_c0), EC 2.7.2.1, 2.7.2.15
   ATP + Acetate ⇌ ADP + Acetylphosphate  (cytosol)
   Genes: ADJ80_RS08780
2. acetyl-CoA:phosphate acetyltransferase (rxn00173_c0), EC 2.3.1.8
   Phosphate + Acetyl-CoA ⇌ CoA + Acetylphosphate  (cytosol)
   Genes: ADJ80_RS08785

Transport, Vacuolar
1. H2Ot5 (rxn05319_c0)
   H2O [cytosol] → H2O [extracellular space]

Purine and Pyrimidine Biosynthesis
1. dihydroorotic acid (menaquinone-8) (rxn08336_c0), EC 1.3.3.1
   S-Dihydroorotate + Menaquinone 8 → Orotate + Menaquinol 8  (cytosol)
   Genes: ADJ80_RS08055

Phenylalanine metabolism
1. acetaldehyde:NAD+ oxidoreductase (CoA-acetylating) (rxn00171_c0), EC 1.2.1.10
   NAD + CoA + Acetaldehyde ⇌ NADH + Acetyl-CoA + H+  (cytosol)
   Genes: ADJ80_RS10440
2. L-Phenylalanine:2-oxoglutarate aminotransferase (rxn00493_c0), EC 2.6.1.1, 2.6.1.5, 2.6.1.57
   2-Oxoglutarate + L-Phenylalanine ⇌ L-Glutamate + Phenylpyruvate  (cytosol)
   Genes: (ADJ80_RS01615 and ADJ80_RS10200) or ADJ80_RS10405

Cyanoamino acid metabolism
1. (5-Glutamyl)-peptide:amino-acid 5-glutamyltransferase (rxn02791_c0), EC 2.3.2.2
   L-Glutamate + L-3-Cyanoalanine ⇌ H2O + gamma-Glutamyl-beta-cyanoalanine  (cytosol)
   Genes: ADJ80_RS06610

Transport, Outer Membrane Porin
1. NMN permease (rxn10181_c0)
   Nicotinamide ribonucleotide [extracellular space] ⇌ Nicotinamide ribonucleotide [cytosol]
   Genes: ADJ80_RS01885
2. Potassium uptake (rxn05206_c0), EC 1.A.1.-.-
   K+ [extracellular space] ⇌ K+ [cytosol]
   Genes: ADJ80_RS06380

glycerol degradation I
1. glycerol transport in/out via diffusion reversible (rxn05581_c0)
   Glycerol [cytosol] ⇌ Glycerol [extracellular space]
   Genes: ADJ80_RS07765

Teichoic acid biosynthesis
1. trans-hexaprenyltranstransferase (rxn03891_c0), EC 2.5.1.-, 2.5.1.30
   Isopentenyldiphosphate + all-trans-Hexaprenyl diphosphate → PPi + H+ + all-trans-Heptaprenyl diphosphate  (cytosol)
   Genes: ADJ80_RS10725

superpathway of phospholipid biosynthesis I (bacteria)
1. acyl-CoA:sn-glycerol-3-phosphate 1-O-acyltransferase (rxn10204_c0), EC 2.3.1.15
   Glycerol-3-phosphate + strcoa → CoA + 1-octadecanoyl-sn-glycerol 3-phosphate  (cytosol)
   Genes: ADJ80_RS00580 or (ADJ80_RS04435 and ADJ80_RS00230)

Carbon fixation in photosynthetic organisms
1. Sedoheptulose 1,7-bisphosphate D-glyceraldehyde-3-phosphate-lyase (rxn01334_c0), EC 4.1.2.-, 4.1.2.13
   Sedoheptulose 1,7-bisphosphate ⇌ Glycerone-phosphate + D-Erythrose4-phosphate  (cytosol)
   Genes: ADJ80_RS01355
2. D-Fructose 6-phosphate:D-glyceraldehyde-3-phosphate glycolaldehyde transferase (rxn00785_c0), EC 2.2.1.1
   D-fructose-6-phosphate + Glyceraldehyde3-phosphate ⇌ D-Xylulose5-phosphate + D-Erythrose4-phosphate  (cytosol)
   Genes: ADJ80_RS02320 or ADJ80_RS09495

Peptidoglycan Metabolism
1. Undecaprenyl-diphospho-N-acetylmuramoyl-(N-acetylglucosamine)- (rxn03406_c0), EC 6.3.1.2
   ATP + NH3 + Undecaprenyl-diphospho-N-acetylmuramoyl-(N-acetylglucosamine)-L-alanyl-D-glutamyl-L-lysyl-D-alanyl-D-alanine → ADP + Phosphate + H+ + Undecaprenyl-diphospho-N-acetylmuramoyl-(N-acetylglucosamine)-L-alanyl-D-glutaminyl-L-lysyl-D-alanyl-D-alanine  (cytosol)
   Genes: ADJ80_RS05250

Pentose and glucuronate interconversions
1. UTP:alpha-D-glucose-1-phosphate uridylyltransferase (rxn00213_c0), EC 2.7.7.9
   UTP + Glucose-1-phosphate ⇌ PPi + UDP-glucose  (cytosol)
   Genes: ADJ80_RS01675

Lipoic acid metabolism
1. ATP:lipoate adenylyltransferase (rxn07584_c0), EC 2.7.7.63
   ATP + Lipoate ⇌ PPi + Lipoyl-AMP  (cytosol)
   Genes: ADJ80_RS04355

superoxide radicals degradation
1. Superoxide:superoxide oxidoreductase (rxn00206_c0), EC 1.15.1.1
   2 H+ + 2 O2- → O2 + H2O2  (cytosol)
   Genes: ADJ80_RS04630 or ADJ80_RS04800

superpathway of chorismate metabolism
1. GTP 7,8-8,9-dihydrolase (rxn00299_c0), EC 3.5.4.16
   H2O + GTP → Formate + H+ + 7,8-Dihydroneopterin 3'-triphosphate  (cytosol)
   Genes: ADJ80_RS08610
2. 1,4-dihydroxy-2-naphthoate octaprenyltransferase (rxn08333_c0), EC 2.5.1.74
   1-4-Dihydroxy-2-naphthoate + Farnesylfarnesylgeraniol → CO2 + PPi + 2-Demethylmenaquinol 8  (cytosol)

Lysine degradation
1. 6-Amino-2-oxohexanoate cyclation (rxn02916_c0)
   2-Oxo-6-aminocaproate → H2O + H+ + delta1-Piperideine-2-carboxylate  (cytosol)
2. L-Lysine 2,3-aminomutase (rxn00321_c0), EC 5.4.3.2
   L-Lysine ⇌ L-beta-Lysine  (cytosol)
   Genes: ADJ80_RS05145

glucose and glucose-1-phosphate degradation
1. D-Glucose-1-phosphate phosphohydrolase (rxn00221_c0), EC 3.1.3.10
   H2O + Glucose-1-phosphate → Phosphate + D-Glucose  (cytosol)
   Genes: ADJ80_RS02960

Nitrogen metabolism
1. carbonate hydro-lyase (carbon-dioxide-forming) (rxn00102_c0), EC 4.2.1.1
   H+ + H2CO3 ⇌ H2O + CO2  (cytosol)
   Genes: ADJ80_RS07730
2. ammonia:ferricytochrome-c oxidoreductase (rxn03978_c0), EC 1.7.2.2
   2 H2O + NH3 + 6 Cytochrome c3+ ⇌ 8 H+ + Nitrite + 6 Cytochrome c2+  (cytosol)
   Genes: ADJ80_RS04740

Citric Acid Cycle
1. fumarate reductase (rxn08527_c0), EC 1.3.99.1
   Fumarate + Menaquinol 8 ⇌ Succinate + Menaquinone 8  (cytosol)
   Genes: ADJ80_RS10370 or (ADJ80_RS10385 and ADJ80_RS10380) or (ADJ80_RS10370 and ADJ80_RS10375)
2. fumarate reductase (rxn08528_c0), EC 1.3.99.1
   Fumarate + 2-Demethylmenaquinol 8 ⇌ Succinate + 2-Demethylmenaquinone 8  (cytosol)
   Genes: ADJ80_RS10370 or (ADJ80_RS10380 and ADJ80_RS10385) or (ADJ80_RS10370 and ADJ80_RS10375)

rubber biosynthesis
1. Farnesyl diphosphate:Isopentenyl diphosphate farnesyl cistransferase (rxn03843_c0), EC 2.5.1.-
   Isopentenyldiphosphate + Farnesyldiphosphate → PPi + H+ + trans,trans,cis-Geranylgeranyl diphosphate  (cytosol)
   Genes: ADJ80_RS00470

Tryptophan metabolism
1. L-tryptophan indole-lyase (deaminating; pyruvate-forming) (rxn00473_c0), EC 4.1.99.1
   H2O + L-Tryptophan → NH3 + Pyruvate + indol  (cytosol)
   Genes: ADJ80_RS05135

Lipid A-core biosynthesis (E. coli K-12)
1. heptosyltransferase I (LPS core synthesis) (rxn08710_c0), EC 2.4.-.-
   3 H+ + kdo2-lipid a + ADP-L-glycero-D-manno-heptose → ADP + heptosyl-kdo2-lipidA  (cytosol)
2. heptosyltransferase II (LPS core synthesis) (rxn08711_c0), EC 2.-.-.-
   ADP-L-glycero-D-manno-heptose + heptosyl-kdo2-lipidA ⇌ ADP + heptosyl-heptosyl-kdo2-lipidA  (cytosol)
   Genes: ADJ80_RS02625 and ADJ80_RS01170 and ADJ80_RS00865

heterolactic fermentation
1. rxn11040 (rxn11040_c0), EC 1.1.1.343, 1.1.1.44
   NAD + 6-Phospho-D-gluconate ⇌ NADH + CO2 + D-Ribulose5-phosphate  (cytosol)
   Genes: ADJ80_RS03075

ATP biosynthesis
1. F(1)-ATPase (rxn10042_c0), EC 3.6.3.14, 7.1.2.2
   ADP [cytosol] + Phosphate [cytosol] + 4 H+ [extracellular space] ⇌ H2O [cytosol] + ATP [cytosol] + 3 H+ [cytosol]
   Genes: ADJ80_RS02605 and ADJ80_RS02600 and ADJ80_RS02610 and ADJ80_RS02595 and ADJ80_RS02615

adenosylcobalamin biosynthesis II (aerobic)
1. S-adenosyl-L-methionine:uroporphyrinogen-III C-methyltransferase (rxn05005_c0), EC 2.1.1.107
   S-Adenosyl-L-methionine + UroporphyrinogenIII ⇌ S-Adenosyl-homocysteine + H+ + Precorrin 1  (cytosol)
   Genes: ADJ80_RS06095 and ADJ80_RS00695
2. S-adenosyl-L-methionine:precorrin-1 C-methyltransferase (rxn05006_c0), EC 2.1.1.107
   S-Adenosyl-L-methionine + Precorrin 1 ⇌ S-Adenosyl-homocysteine + Precorrin 2  (cytosol)
   Genes: ADJ80_RS06095 and ADJ80_RS00695

D-Alanine metabolism
1. alanine racemase (rxn00283_c0), EC 5.1.1.1
   L-Alanine ⇌ D-Alanine  (cytosol)
   Genes: ADJ80_RS07615
2. D-AlanineD-Alanine ligase (ADP-forming) (rxn00851_c0), EC 6.3.2.4
   ATP + 2 D-Alanine → ADP + Phosphate + H+ + Ala-Ala  (cytosol)

Butanoate metabolism
1. Acetoacetate:CoA ligase (AMP-forming) (rxn00988_c0), EC 6.2.1.16
   ATP + CoA + Acetoacetate → PPi + AMP + H+ + Acetoacetyl-CoA  (cytosol)
   Genes: ADJ80_RS09170 and ADJ80_RS04860 and ADJ80_RS07985

superpathway of methylglyoxal degradation
1. D-lactate dehydrogenase (rxn08783_c0), EC 1.1.-.-, 1.1.2.4, 1.1.5.-
   D-Lactate + Ubiquinone-8 → Pyruvate + Ubiquinol-8  (cytosol)
   Genes: ADJ80_RS10835 and ADJ80_RS07135

ophiobolin F biosynthesis
1. geranylgeranyl-diphosphate:isopentenyl-diphosphate transtransferase (rxn05287_c0), EC 2.5.1.81
   Isopentenyldiphosphate + Geranylgeranyl diphosphate → PPi + H+ + pendp  (cytosol)
   Genes: ADJ80_RS10725

enterobacterial common antigen biosynthesis
1. UDP-N-acetyl-D-glucosamine:undecaprenyl-phosphate N-acetyl-D-glucosamine phosphotransferase (rxn08040_c0), EC 2.7.8.33
   UDP-N-acetylglucosamine + Undecaprenylphosphate ⇌ UMP + Undecaprenyl diphospho N-acetyl-glucosamine  (cytosol)
   Genes: ADJ80_RS07170

aerobic respiration I (cytochrome c)
1. fumarate reductase complex (i.e. FRD, involved in anaerobic respiration, repressed in aerobic respiration) (rxn09272_c0), EC 1.3.5.1, 1.3.99.1
   Succinate + Ubiquinone-8 ⇌ Fumarate + Ubiquinol-8  (cytosol)
   Genes: ADJ80_RS10370 or (ADJ80_RS10380 and ADJ80_RS10385) or (ADJ80_RS10370 and ADJ80_RS10375)

Quinone Biosynthesis
1. PPTT (rxn03892_c0), EC 2.5.1.-, 2.5.1.33
   Isopentenyldiphosphate + pendp → PPi + H+ + all-trans-Hexaprenyl diphosphate  (cytosol)
   Genes: ADJ80_RS10725

Selenocompound metabolism
1. ATP:selenide, water phosphotransferase (rxn02569_c0), EC 2.7.9.3
   H2O + ATP + Selenide ⇌ Phosphate + AMP + 2 H+ + Selenophosphate  (cytosol)
   Genes: ADJ80_RS08880

Glycerolipid metabolism
1. ATP:glycerol 3-phosphotransferase (rxn00615_c0), EC 2.7.1.30
   ATP + Glycerol ⇌ ADP + H+ + Glycerol-3-phosphate  (cytosol)
   Genes: ADJ80_RS07760
2. Glycerol:NAD+ oxidoreductase (rxn00763_c0), EC 1.1.1.-, 1.1.1.1, 1.1.1.21
   NAD + Glycerol ⇌ NADH + H+ + D-Glyceraldehyde  (cytosol)
   Genes: ADJ80_RS10440

long-chain fatty acid activation
1. acyl-coenzyme A ligase (rxn09449_c0), EC 6.2.1.3
   ATP + CoA + ocdca → PPi + AMP + H+ + strcoa  (cytosol)
   Genes: ADJ80_RS09170 and ADJ80_RS04860 and ADJ80_RS07985
2. acyl-coenzyme A ligase (rxn05736_c0), EC 6.2.1.3
   ATP + CoA + Myristic acid → PPi + AMP + H+ + Myristoyl-CoA  (cytosol)
   Genes: ADJ80_RS09170 and ADJ80_RS07985 and ADJ80_RS04860

Methionine and cysteine metabolism
1. O-Succinyl-L-homoserine succinate-lyase (adding cysteine) (rxn01816_c0), EC 2.5.1.48
   Succinate + H+ + Cystathionine ⇌ L-Cysteine + O-Succinyl-L-homoserine  (cytosol)
   Genes: ADJ80_RS10840

Biotin metabolism
1. 7,8-Diaminononanoate:carbon-dioxide cyclo-ligase (rxn02277_c0), EC 6.3.3.3
   ATP + CO2 + 7-8-Diaminononanoate → ADP + Phosphate + 3 H+ + Dethiobiotin  (cytosol)
   Genes: ADJ80_RS08285

Carbon fixation pathways in prokaryotes
1. Succinate:(acceptor) oxidoreductase (rxn00288_c0), EC 1.3.99.1
   Fumarate + FADH2 → FAD + Succinate + H+  (cytosol)
   Genes: (ADJ80_RS10370 and ADJ80_RS10375) or ADJ80_RS10385 or ADJ80_RS10380

superpathway of cytosolic glycolysis (plants), pyruvate dehydrogenase and TCA cycle
1. 2-Oxoglutarate dehydrogenase complex (rxn08094_c0), EC 1.2.1.M9, 1.2.4.2, 1.8.1.4
   NAD + CoA + 2-Oxoglutarate ⇌ NADH + CO2 + Succinyl-CoA  (cytosol)
   Genes: ADJ80_RS06710 or ADJ80_RS06715

Channel-type facilitator
1. potassium transport out via proton antiport (rxn05596_c0), EC 2.A.37.-.-
   H+ [extracellular space] + K+ [cytosol] ⇌ H+ [cytosol] + K+ [extracellular space]
   Genes: ADJ80_RS01495 or ADJ80_RS03280

Inositol Metabolism
1. rxn03931 (rxn03931_c0), EC 3.7.1.-
   H2O + DKDI → H+ + DKH  (cytosol)
   Genes: ADJ80_RS10455

Nucleotide Metabolism
1. adenylate kinase (Inorganic triphosphate) (rxn10052_c0)
   AMP + Triphosphate ⇌ ADP + PPi  (cytosol)
   Genes: ADJ80_RS06780

superpathway of histidine, purine, and pyrimidine biosynthesis
1. (S)-dihydroorotate:quinone oxidoreductase (rxn08335_c0), EC 1.3.3.1, 1.3.5.2
   S-Dihydroorotate + Ubiquinone-8 → Orotate + Ubiquinol-8  (cytosol)
   Genes: ADJ80_RS08055

Respiration
1. Ferredoxin:NADP+ oxidoreductase (rxn05937_c0), EC 1.18.1.2
   NADP + H+ + Reducedferredoxin ⇌ NADPH + Oxidizedferredoxin  (cytosol)
   Genes: ADJ80_RS07800

sedoheptulose bisphosphate bypass
1. ATP:Sedoheptulose 7-phosphate 1-phosphotransferase (rxn01343_c0), EC 2.7.1.11
   ATP + Sedoheptulose7-phosphate ⇌ ADP + H+ + Sedoheptulose 1,7-bisphosphate  (cytosol)
   Genes: ADJ80_RS05055

superpathway of purine nucleotides de novo biosynthesis II
1. glycinamide ribonucleotide transformylase (rxn04783_c0), EC 2.1.2.-
   ATP + Formate + GAR → ADP + Phosphate + H+ + N-Formyl-GAR  (cytosol)
   Genes: ADJ80_RS02195

pentose phosphate pathway (oxidative branch) I
1. D-glucose-6-phosphate:NADP+ 1-oxidoreductase (rxn00604_c0), EC 1.1.1.363, 1.1.1.49
   NADP + D-glucose-6-phosphate ⇌ NADPH + H+ + 6-phospho-D-glucono-1-5-lactone  (cytosol)
   Genes: ADJ80_RS03050

Fatty acid activation
1. fatty-acid--CoA ligase (octadecenoate) (rxn09448_c0)
   ATP + CoA + octadecenoate → PPi + AMP + Octadecenoyl-CoA  (cytosol)
   Genes: ADJ80_RS09170 and ADJ80_RS04860 and ADJ80_RS07985

Benzoate degradation
1. 4-oxalocrotonate tautomerase (rxn02788_c0), EC 5.3.2.-, 5.3.2.6
   2-Hydroxymuconate → 4-Oxalocrotonate  (cytosol)
   Genes: ADJ80_RS00755

L-lysine biosynthesis I
1. L-Aspartate-4-semialdehyde hydro-lyase (adding pyruvate and cyclizing) (rxn01644_c0), EC 4.2.1.52
   Pyruvate + L-Aspartate4-semialdehyde → 2 H2O + H+ + Dihydrodipicolinate  (cytosol)

Lipids
1. b-ketoacyl synthetase (n-C14:0) (rxn05744_c0)
   12 NADPH + Acetyl-CoA + 17 H+ + 6 Malonyl-CoA → 5 H2O + 12 NADP + 7 CoA + 6 CO2 + Myristic acid  (cytosol)

L-leucine degradation I
1. 4-methyl-2-oxopentanoate:NAD+ oxidoreductase (CoA-mehtylpropanoylating) (rxn01207_c0), EC 1.2.1.25
   NAD + CoA + 4MOP → NADH + CO2 + Isovaleryl-CoA  (cytosol)

beta-Alanine metabolism
1. L-aspartate 1-carboxy-lyase (beta-alanine-forming) (rxn00346_c0), EC 4.1.1.11, 4.1.1.15
   L-Aspartate + H+ → CO2 + beta-Alanine  (cytosol)
2. (R)-Pantoate:beta-alanine ligase (AMP-forming) (rxn01791_c0), EC 6.3.2.1
   ATP + beta-Alanine + Pantoate → PPi + AMP + 2 H+ + PAN  (cytosol)

Alanine and Aspartate Metabolism
1. D-Amino acid dehydrogenase (rxn08291_c0), EC 1.4.99.1
   NH3 + Pyruvate + FADH2 → H2O + FAD + H+ + D-Alanine  (cytosol)

Fatty acid synthesis
1. Fatty acid biosynthesis (n-C18:0) (rxn10954_c0)
   16 NADPH + 15 H+ + Acetoacetyl-ACP + 7 Malonyl-acyl-carrierprotein- → 8 H2O + 16 NADP + 7 CO2 + 7 ACP + Octadecanoyl-ACP  (cytosol)

Valine, leucine, and isoleucine metabolism
1. 3-isopropylmalate dehydrogenase (rxn13022_c0)
   NAD + 2-Isopropylmalate → NADH + CO2 + 4MOP  (cytosol)

L-isoleucine degradation I
1. (S)-3-methyl-2-oxopentanoate:NAD+ 2-oxidoreductase (CoA-methylbutanoylating) (rxn02269_c0), EC 1.2.1.-, 1.2.1.25
   NAD + CoA + 3MOP → NADH + CO2 + 2-Methylbutyryl-CoA  (cytosol)

Threonine and Lysine Metabolism
1. diaminopimelate dehydrogenase (rxn10484_c0)
   NADPH + NH3 + 2 H+ + tetrahydrodipicolinate → NADP + meso-2,6-Diaminopimelate  (cytosol)